Organism: Rattus norvegicus
Category: Metabolic

Summary
A triglyceride (TG, triacylglycerol, TAG, or triacylglyceride) is an ester derived from glycerol and three fatty acids. Triglycerides are the main constituents of body fat in humans and other animals, as well as vegetable fat. They are also present in the blood to enable the bidirectional transference of adipose fat and blood glucose from the liver, and are a major component of human skin oils (Wikipedia). De novo biosynthesis of triglycerides is also known as the phosphatidic acid pathway, and it is mainly associated with the liver and adipose tissue. All membrane-localized enzymes are coloured dark green in the image. First, dihydroxyacetone phosphate (or glycerone phosphate) from glycolysis is used by the cytosolic enzyme glycerol-3-phosphate dehydrogenase [NAD(+)] to synthesize sn-glycerol 3-phosphate. Second, the mitochondrial outer membrane enzyme glycerol-3-phosphate acyltransferase esterifies an acyl-group to the sn-1 position of sn-glycerol 3-phosphate to form 1-acyl-sn-glycerol 3-phosphate (lysophosphatidic acid or LPA). The next three steps are localized to the endoplasmic reticulum membrane. The enzyme 1-acyl-sn-glycerol-3-phosphate acyltransferase converts LPA into phosphatidic acid (1,2-diacyl-sn-glycerol 3-phosphate) by esterifying an acyl-group to the sn-2 position of the glycerol backbone. Next, magnesium-dependent phosphatidate phosphatase catalyzes the conversion of phosphatidic acid into diacylglycerol. Last, the enzyme diacylglycerol O-acyltransferase synthesizes triacylglycerol from diacylglycerol and a fatty acyl-CoA.

Steps
1. NADH + Dihydroxyacetone phosphate + Hydrogen Ion => NAD + Glycerol 3-phosphate; catalyst: Glycerol-3-phosphate dehydrogenase [NAD(+)], cytoplasmic (Gpd1l)
2. Isotetracosanoyl-CoA + Glycerol 3-phosphate => Coenzyme A + LPA(i-24:0/0:0); catalyst: Glycerol-3-phosphate acyltransferase 2, mitochondrial (Gpat2)
3. Transport: LPA(i-24:0/0:0) [Mitochondrial Outer Membrane] => LPA(i-24:0/0:0) [Endoplasmic Reticulum Membrane]
4. LPA(i-24:0/0:0) + Tetradecanoyl-CoA => Coenzyme A + PA(i-24:0/14:0); catalyst: 1-acylglycerol-3-phosphate O-acyltransferase 1
5. Water + PA(i-24:0/14:0) => Phosphate + DG(i-24:0/14:0/0:0); catalyst: Lipin 2
6. Isohexadecanoyl-CoA + DG(i-24:0/14:0/0:0) => Coenzyme A + TG(i-24:0/14:0/i-16:0); catalyst: Diacylglycerol O-acyltransferase (Dgat1)

Linked pathways
Glycolysis via Dihydroxyacetone phosphate

Proteins
Glycerol-3-phosphate dehydrogenase [NAD(+)] (Gpd1l, D3ZAP9); Glycerol-3-phosphate acyltransferase 2, mitochondrial (Gpat2, D3ZI76); 1-acylglycerol-3-phosphate O-acyltransferase 1; Lipin 2; Diacylglycerol O-acyltransferase 1 (Dgat1, Q9ERM3)

Metabolites
Coenzyme A; DG(i-24:0/14:0/0:0); Dihydroxyacetone phosphate; Glycerol 3-phosphate; Hydrogen Ion; Isohexadecanoyl-CoA; Isotetracosanoyl-CoA; LPA(i-24:0/0:0); NAD; NADH; PA(i-24:0/14:0); Phosphate; TG(i-24:0/14:0/i-16:0); Tetradecanoyl-CoA; Water

Pathway: De Novo Triacylglycerol Biosynthesis TG(i-24:0/14:0/i-16:0) (SMP0108036, PW109077)